One subsystem of AGORA2 Escherichia coli KTE66, a genome-scale metabolic model of Escherichia coli KTE66, version 2.01: 33 reactions and 40 genes.

1. acyl-CoA dehydrogenase (Isobutiryl-CoA), EC 1.3.8.1
   2 isobutyryl-CoA(4-) + O2 => 2 2-Methylprop-2-enoyl-CoA + 2 Water  (cytosol)
   Genes: A1U5_RS20650

2. (2S)-alpha-Leucine 2,3-aminomutase
   L-leucine <=> (3R)-beta-Leucine  (cytosol)
   Genes: A1U5_RS10640

3. dihydroxy-acid dehydratase (2,3-dihydroxy-3-methylbutanoate), EC 4.2.1.9
   (R)-2,3-Dihydroxy-3-methylbutanoate => 3-methyl-2-oxobutanoate + Water  (cytosol)
   Genes: 1182673.3.4575.peg

4. 3-methyl-2-oxobutanoate synthase, EC 2.3.3.13, 4.1.3.12
   3-Carboxy-3-hydroxy-4-methylpentanoate + Coenzyme A + proton <=> 3-methyl-2-oxobutanoate + Acetyl-CoA + Water  (cytosol)
   Genes: 1182673.3.436.peg

5. Valine Transaminase, EC 2.6.1.42, 2.6.1.6
   2-Oxoglutarate + L-valine <=> 3-methyl-2-oxobutanoate + L-glutamate  (cytosol)
   Genes: 1182673.3.4574_18.peg

6. Valine-pyruvate aminotransferase, reversible, EC 2.6.1.66
   Pyruvate + L-valine <=> 3-methyl-2-oxobutanoate + L-alanine  (cytosol)
   Genes: 1182673.3.4373.peg

7. Isoleucine Transaminase, EC 2.6.1.42
   2-Oxoglutarate + L-isoleucine <=> 3-methyl-2-oxopentanoate + L-glutamate  (cytosol)
   Genes: 1182673.3.4574_18.peg

8. 2-oxoisovalerate dehydrogenase (acylating; 3-methyl-2-oxopentanoate), EC 1.2.1.25
   3-methyl-2-oxopentanoate + Coenzyme A + Nicotinamide adenine dinucleotide => 2-methylbutanoyl-CoA(4-) + Carbon dioxide + Nicotinamide adenine dinucleotide - reduced  (cytosol)

9. (S)-2-methylbutanoyl-CoA:oxygen 2,3-oxidoreductase, EC 1.3.8.1
   2 2-methylbutanoyl-CoA(4-) + O2 => 2 2-methylcrotonoyl-CoA(4-) + 2 Water  (cytosol)
   Genes: A1U5_RS20650

10. Leucine Transaminase, EC 2.6.1.42, 2.6.1.6, 2.6.1.67
   2-Oxoglutarate + L-leucine <=> 4-methyl-2-oxopentanoate + L-glutamate  (cytosol)
   Genes: 1182673.3.4574_18.peg

11. 2-oxoisovalerate dehydrogenase (acylating; 4-methyl-2-oxopentaoate), EC 1.2.1.25
   4-methyl-2-oxopentanoate + Coenzyme A + Nicotinamide adenine dinucleotide <=> Carbon dioxide + Isovaleryl-CoA + Nicotinamide adenine dinucleotide - reduced  (cytosol)

12. 3 hydroxyisobutyrate dehydrogenase, EC 1.1.1.31
   3-hydroxy-2-methylpropanoate + Nicotinamide adenine dinucleotide => 2-methyl-3-oxopropanoate + proton + Nicotinamide adenine dinucleotide - reduced  (cytosol)
   Genes: A1U5_RS14540 or A1U5_RS01545 or A1U5_RS10070

13. (2R,3S)-3-methylmalate:NAD+ oxidoreductase
   D-erythro-3-Methylmalate + Nicotinamide adenine dinucleotide => 2-Oxobutanoate + Carbon dioxide + Nicotinamide adenine dinucleotide - reduced  (cytosol)
   Genes: 1182673.3.435.peg

14. (S)-2-Aceto-2-hydroxybutanoate pyruvate-lyase (carboxylating), EC 2.2.1.6
   2-Oxobutanoate + Hydroxy ethyl Thiamin diphosphate <=> (S)-2-Aceto-2-hydroxybutanoate + Thiamine diphosphate  (cytosol)
   Genes: 1182673.3.441_6.peg or 1182673.3.442_7.peg or 1182673.3.4481_7.peg or 1182673.3.4482_6.peg or 1182673.3.4572_6.peg or 1182673.3.4573_7.peg

15. (S)-2-Aceto-2-hydroxybutanoate isomerase, EC 1.1.1.86, 5.4.99.3
   (S)-2-Aceto-2-hydroxybutanoate <=> (R)-3-Hydroxy-3-methyl-2-oxopentanoate  (cytosol)
   Genes: (WP_000024951.1 or A1U5_RS01890) or (A1U5_RS01890 or WP_000024951.1)

16. (R)-2,3-Dihydroxy-3-methylpentanoate:NADP+ oxidoreductase, EC 1.1.1.86
   (R)-2,3-Dihydroxy-3-methylpentanoate + Nicotinamide adenine dinucleotide phosphate <=> (R)-3-Hydroxy-3-methyl-2-oxopentanoate + proton + Nicotinamide adenine dinucleotide phosphate - reduced  (cytosol)
   Genes: (WP_000024951.1 or A1U5_RS01890) or (WP_000024951.1 or A1U5_RS01890)

17. ketol-acid reductoisomerase (2-Acetolactate), EC 1.1.1.86
   (S)-2-Aceto-2-hydroxybutanoate + proton + Nicotinamide adenine dinucleotide phosphate - reduced <=> (R)-2,3-Dihydroxy-3-methylpentanoate + Nicotinamide adenine dinucleotide phosphate  (cytosol)
   Genes: 1182673.3.4578.peg

18. Dihydroxy-acid dehydratase (2,3-dihydroxy-3-methylpentanoate), EC 4.2.1.9
   (R)-2,3-Dihydroxy-3-methylpentanoate => 3-methyl-2-oxopentanoate + Water  (cytosol)
   Genes: 1182673.3.4575.peg

19. pyruvatethiamin diphosphate acetaldehydetransferase, EC 2.2.1.6
   proton + Pyruvate + Thiamine diphosphate => Carbon dioxide + Hydroxy ethyl Thiamin diphosphate  (cytosol)
   Genes: ((A1U5_RS21505 or A1U5_RS01920 or A1U5_RS02375) and (WP_001252744.1 or A1U5_RS02380 or A1U5_RS21500 or A1U5_RS01915)) or (A1U5_RS21335 or WP_000003820.1) or WP_000751627.1

20. 2-Acetolactate pyruvate-lyase (carboxylating), EC 2.2.1.6
   (S)-2-Acetolactate + Thiamine diphosphate <=> Hydroxy ethyl Thiamin diphosphate + Pyruvate  (cytosol)
   Genes: 1182673.3.441_6.peg or 1182673.3.442_7.peg or 1182673.3.4481_7.peg or 1182673.3.4482_6.peg or 1182673.3.4572_6.peg or 1182673.3.4573_7.peg

21. acetolactate synthase, EC 2.2.1.6
   proton + 2 Pyruvate => (S)-2-Acetolactate + Carbon dioxide  (cytosol)
   Genes: WP_000751627.1

22. (S)-2-Acetolactate isomerase, EC 5.4.99.3, 1.1.1.86
   (S)-2-Acetolactate <=> 2-Oxo-3-hydroxyisovalerate  (cytosol)
   Genes: 1182673.3.4578.peg

23. ketol-acid reductoisomerase (2,3-dihydroxy-3-methylbutanoate), EC 1.1.1.86
   (R)-2,3-Dihydroxy-3-methylbutanoate + Nicotinamide adenine dinucleotide phosphate <=> 2-Oxo-3-hydroxyisovalerate + proton + Nicotinamide adenine dinucleotide phosphate - reduced  (cytosol)
   Genes: 1182673.3.4578.peg

24. ketol-acid reductoisomerase (2,3-dihydroxy-3-methylbutanoate), EC 1.1.1.86
   (R)-2,3-Dihydroxy-3-methylbutanoate + Nicotinamide adenine dinucleotide phosphate <=> (S)-2-Acetolactate + proton + Nicotinamide adenine dinucleotide phosphate - reduced  (cytosol)
   Genes: 1182673.3.4578.peg

25. Lipoamide synthase, EC 1.2.4.1
   S-Acetyldihydrolipoamide + Thiamine diphosphate => Hydroxy ethyl Thiamin diphosphate + lipoamide  (cytosol)
   Genes: WP_000003820.1 or A1U5_RS21335

26. 3-isopropylmalate dehydrogenase (EC 1.1.1.85)
   3-Carboxy-2-hydroxy-4-methylpentanoate + Nicotinamide adenine dinucleotide <=> 3-Carboxy-4-methyl-2-oxopentanoate + proton + Nicotinamide adenine dinucleotide - reduced  (cytosol)
   Genes: 1182673.3.435.peg

27. 2-Oxo-4-methyl-3-carboxypentanoate decarboxylation, EC 1.1.1.85
   3-Carboxy-4-methyl-2-oxopentanoate + proton => 4-methyl-2-oxopentanoate + Carbon dioxide  (cytosol)

28. 3-isopropylmalate dehydratase, EC 4.2.1.33
   3-Carboxy-2-hydroxy-4-methylpentanoate <=> 2-Isopropylmaleate + Water  (cytosol)
   Genes: 1182673.3.433_16.peg or 1182673.3.434_15.peg

29. 2-isopropylmalate hydratase, EC 4.2.1.33
   2-Isopropylmaleate + Water <=> 3-Carboxy-3-hydroxy-4-methylpentanoate  (cytosol)
   Genes: 1182673.3.433_16.peg or 1182673.3.434_15.peg

30. 2-Methylacetyl-CoA thiolase, EC 2.3.1.16
   2-methylacetoacetyl-CoA(4-) + Coenzyme A => Acetyl-CoA + Propanoyl-CoA  (cytosol)
   Genes: WP_000438740.1 or A1U5_RS01550 or A1U5_RS14535 or WP_001559539.1 or A1U5_RS10065

31. Methylmalonyl Coenzyme A Decarboxylase, EC 4.1.1.9
   proton + (S)-methylmalonyl-CoA(5-) => Carbon dioxide + Propanoyl-CoA  (cytosol)
   Genes: A1U5_RS06900 or WP_000122080.1

32. (2R,3S)-2-methylmalyl-CoA hydro-lyase (2-methylfumaryl-CoA-forming)
   L-erythro-3-Methylmalyl-CoA <=> Water + proton + Mesaconyl-CoA  (cytosol)
   Genes: A1U5_RS01545 or A1U5_RS10070

33. 3-oxoacid CoA-transferase (Succinyl-CoA: acetoacetate), EC 2.8.3.5
   Acetoacetate + Succinyl-CoA => Acetoacetyl-CoA + Succinate  (cytosol)
   Genes: A1U5_RS14530 or A1U5_RS14525

Genes: WP_000024951.1, A1U5_RS01890, 1182673.3.436.peg, 1182673.3.441_6.peg, 1182673.3.442_7.peg, 1182673.3.4481_7.peg, 1182673.3.4482_6.peg, 1182673.3.4572_6.peg, 1182673.3.4573_7.peg, WP_000751627.1, A1U5_RS21505, A1U5_RS01920, A1U5_RS02375, WP_001252744.1, A1U5_RS02380, A1U5_RS21500, A1U5_RS01915, A1U5_RS21335, WP_000003820.1, A1U5_RS20650, 1182673.3.4578.peg, A1U5_RS10640, 1182673.3.4575.peg, A1U5_RS14540, A1U5_RS01545, A1U5_RS10070, 1182673.3.4574_18.peg, 1182673.3.435.peg, 1182673.3.433_16.peg, 1182673.3.434_15.peg, WP_000438740.1, A1U5_RS01550, A1U5_RS14535, WP_001559539.1, A1U5_RS10065, A1U5_RS06900, WP_000122080.1, A1U5_RS14530, A1U5_RS14525, 1182673.3.4373.peg

Subsystem: Valine, leucine, and isoleucine metabolism